AGORA2 Pseudomonas putida NBRC 14164: Inositol phosphate metabolism
Organism: Pseudomonas putida NBRC 14164
4 reactions and 2 genes.
Reactions are grouped by the subsystem they have in other AGORA2 strains.

- Water + 1D-myo-inositol 1-phosphate(2-) => myo-inositol + hydrogenphosphate in the cytoplasm. Myo-Inositol 1-Phosphatase (EC 3.1.3.25), encoded by suhB.
- myo-inositol + Nicotinamide adenine dinucleotide => 2-Inosose + proton + Nicotinamide adenine dinucleotide - reduced in the cytoplasm. inositol 2 dehydrogenase (EC 1.1.1.18), encoded by iolG.
- Water + 1D-myo-inositol 3-phosphate(2-) => myo-inositol + hydrogenphosphate in the cytoplasm. Myo-Inositol 3-Phosphatase (EC 3.1.3.25), encoded by suhB.
- Water + 1D-myo-inositol 4-phosphate(2-) => myo-inositol + hydrogenphosphate in the cytoplasm. Myo-Inositol 4-Phosphatase (EC 3.1.3.25), encoded by suhB.

Genes: iolG, suhB